Ascorbate and aldarate metabolism in Listeria monocytogenes SLCC7179
Subsystem of Path2Models BMID000000142397, a genome-scale metabolic model of Listeria monocytogenes SLCC7179. It holds 1 reaction and 5 genes.
The model assigns no subsystems; reactions are grouped by the KEGG pathway of their KEGG reaction, so a group may be only a fragment of its pathway. Arrows are two-way because the pipeline did not curate directions.

reaction | equation | compartment | EC | gene rule | PMID
R07671 | ascorbate + Protein N(pi)-phospho-L-histidine <=> Protein histidine + L-ascorbate-6-phosphate | intracellular | 2.7.1.69 | LMOSLCC7179_1943 or LMOSLCC7179_1944 or LMOSLCC7179_1945 or LMOSLCC7179_2619 or LMOSLCC7179_2620 | -

Genes: LMOSLCC7179_1943, LMOSLCC7179_1944, LMOSLCC7179_1945, LMOSLCC7179_2619, LMOSLCC7179_2620